modelSbo (franciscozorrilla/Chalmers-iGEM2018): Fatty acid degradation
Organism: an organism or community that the file does not name
91 reactions and 22 genes.

- 3-oxooctadecanoyl-CoA + coenzyme A -> acetyl-CoA + palmitoyl-CoA in the peroxisome. acetyl-CoA C-acyltransferase (palmitoyl-CoA) (EC 2.3.1.16), encoded by KQC43355.1. Reaction included by getModelFromHomology
- oxygen + palmitoyl-CoA -> hexadec-2-enoyl-CoA + hydrogen peroxide in the peroxisome. acyl-CoA oxidase (hexadecanoyl-CoA) (EC 1.3.3.6), encoded by KQC44054.1. Reaction included by getModelFromHomology
- ATP + coenzyme A + palmitate <-> AMP + diphosphate + palmitoyl-CoA in the peroxisome. fatty-acid--CoA ligase (hexadecanoate) (EC 6.2.1.3), encoded by KQC44326.1. Reaction included by getModelFromHomology
- 3-oxohexacosanoyl-CoA + coenzyme A -> acetyl-CoA + tetracosanoyl-CoA in the peroxisome. acetyl-CoA C-acyltransferase (tetracosanoyl-CoA) (EC 2.3.1.16), encoded by KQC43355.1. Reaction included by getModelFromHomology
- oxygen + tetracosanoyl-CoA -> hydrogen peroxide + trans-tetracos-2-enoyl-CoA in the peroxisome. acyl-CoA oxidase (tetracosanoyl-CoA) (EC 1.3.3.6), encoded by KQC44054.1. Reaction included by getModelFromHomology
- 3-oxopalmitoyl-CoA + coenzyme A -> acetyl-CoA + myristoyl-CoA in the peroxisome. acetyl-CoA C-acyltransferase (myristoyl-CoA) (EC 2.3.1.16), encoded by KQC43355.1. Reaction included by getModelFromHomology
- myristoyl-CoA + oxygen -> hydrogen peroxide + trans-tetradec-2-enoyl-CoA in the peroxisome. acyl-CoA oxidase (tetradecanoyl-CoA) (EC 1.3.3.6), encoded by KQC44054.1. Reaction included by getModelFromHomology
- ATP + coenzyme A + myristate <-> AMP + diphosphate + myristoyl-CoA in the peroxisome. fatty-acid--CoA ligase (tetradecanoate) (EC 6.2.1.3), encoded by KQC44326.1. Reaction included by getModelFromHomology
- 2 acetyl-CoA -> acetoacetyl-CoA + coenzyme A in the cytoplasm. acetyl-CoA C-acetyltransferase (EC 2.3.1.9), encoded by KQC40596.1. Reaction included by getModelFromHomology
- 2 acetyl-CoA -> acetoacetyl-CoA + coenzyme A in the mitochondrion. acetyl-CoA C-acetyltransferase (EC 2.3.1.9), encoded by KQC40596.1. Reaction included by getModelFromHomology
- 3-oxotetradecanoyl-CoA + coenzyme A -> acetyl-CoA + lauroyl-CoA in the peroxisome. acetyl-CoA C-acyltransferase (lauroyl-CoA) (EC 2.3.1.16), encoded by KQC43355.1. Reaction included by getModelFromHomology
- lauroyl-CoA + oxygen -> hydrogen peroxide + trans-dodec-2-enoyl-CoA in the peroxisome. acyl-CoA oxidase (dodecanoyl-CoA) (EC 1.3.3.6), encoded by KQC44054.1. Reaction included by getModelFromHomology
- ATP + coenzyme A + laurate <-> AMP + diphosphate + lauroyl-CoA in the peroxisome. fatty-acid--CoA ligase (dodecanoate) (EC 6.2.1.3), encoded by KQC44326.1. Reaction included by getModelFromHomology
- 3-oxodecanoyl-CoA + coenzyme A -> acetyl-CoA + octanoyl-CoA in the peroxisome. acetyl-CoA C-acyltransferase (octanoyl-CoA) (EC 2.3.1.16), encoded by KQC43355.1. Reaction included by getModelFromHomology
- ATP + coenzyme A + octanoate <-> AMP + diphosphate + octanoyl-CoA in the peroxisome. fatty-acid--CoA ligase (octanoate) (EC 6.2.1.3), encoded by KQC44326.1. Reaction included by getModelFromHomology
- octanoyl-CoA + oxygen -> hydrogen peroxide + trans-oct-2-enoyl-CoA in the peroxisome. acyl-CoA oxidase (octanoyl-CoA) (EC 1.3.3.6), encoded by KQC44054.1. Reaction included by getModelFromHomology
- 3-oxolauroyl-CoA + coenzyme A -> acetyl-CoA + decanoyl-CoA in the peroxisome. acetyl-CoA C-acyltransferase (decanoyl-CoA) (EC 2.3.1.16), encoded by KQC43355.1. Reaction included by getModelFromHomology
- decanoyl-CoA + oxygen -> hydrogen peroxide + trans-dec-2-enoyl-CoA in the peroxisome. acyl-CoA oxidase (decanoyl-CoA) (EC 1.3.3.6), encoded by KQC44054.1. Reaction included by getModelFromHomology
- ATP + coenzyme A + decanoate <-> AMP + decanoyl-CoA + diphosphate in the peroxisome. fatty-acid--CoA ligase (decanoate) (EC 6.2.1.3), encoded by KQC44326.1. Reaction included by getModelFromHomology
- hexacosanoyl-CoA + oxygen -> hydrogen peroxide + trans-hexacos-2-enoyl-CoA in the peroxisome. acyl-CoA oxidase (hexacosanoyl-CoA) (EC 1.3.3.6), encoded by KQC44054.1. Reaction included by getModelFromHomology
- acetaldehyde + H+ + NADH -> ethanol + NAD in the mitochondrion. mitochondrial alcohol dehydrogenase (EC 1.1.1.1), encoded by KQC41216.1 or KQC41839.1 or KQC42048.1 or KQC44098.1 or KQC45551.1. Reaction included by getModelFromHomology
- 2-methylbutanal + H+ + NADH -> 2-methylbutanol + NAD in the cytoplasm. aldehyde dehydrogenase (2-methylbutanol, NAD) (EC 1.1.1.-, 1.1.1.1, 1.1.1.284), encoded by KQC41216.1 or KQC41839.1 or KQC42048.1 or KQC45115.1 or KQC45551.1. Reaction included by getModelFromHomology
- 2-methylbutanal + H+ + NADH -> 2-methylbutanol + NAD in the mitochondrion. aldehyde dehydrogenase (2-methylbutanol, NAD) (EC 1.1.1.1), encoded by KQC41216.1 or KQC41839.1 or KQC42048.1 or KQC44098.1 or KQC45551.1. Reaction included by getModelFromHomology
- H+ + NADH + phenylacetaldehyde -> 2-phenylethanol + NAD in the cytoplasm. aldehyde dehydrogenase (2-phenylethanol, NAD) (EC 1.1.1.-, 1.1.1.1, 1.1.1.284), encoded by KQC41216.1 or KQC41839.1 or KQC42048.1 or KQC45115.1 or KQC45551.1. Reaction included by getModelFromHomology
- H+ + NADH + phenylacetaldehyde -> 2-phenylethanol + NAD in the mitochondrion. aldehyde dehydrogenase (2-phenylethanol, NAD) (EC 1.1.1.1), encoded by KQC41216.1 or KQC41839.1 or KQC42048.1 or KQC44098.1 or KQC45551.1. Reaction included by getModelFromHomology
- acetaldehyde + H2O + NAD -> acetate + 2 H+ + NADH in the mitochondrion. aldehyde dehydrogenase (acetylaldehyde, NAD) (EC 1.2.1.5), encoded by KQC40567.1 or KQC40810.1 or KQC41919.1 or KQC41920.1 or KQC44387.1. Reaction included by getModelFromHomology
- acetaldehyde + H2O + NADP(+) -> acetate + 2 H+ + NADPH in the mitochondrion. aldehyde dehydrogenase (acetylaldehyde, NADP) (EC 1.2.1.5), encoded by KQC40567.1 or KQC40810.1 or KQC41919.1 or KQC41920.1 or KQC44387.1. Reaction included by getModelFromHomology
- H2O + indol-3-ylacetaldehyde + NAD -> 2 H+ + indole-3-acetate + NADH in the mitochondrion. aldehyde dehydrogenase (indole-3-acetaldehyde, NAD) (EC 1.2.1.5), encoded by KQC40567.1 or KQC40810.1 or KQC41919.1 or KQC41920.1 or KQC44387.1. Reaction included by getModelFromHomology
- H2O + indol-3-ylacetaldehyde + NADP(+) -> 2 H+ + indole-3-acetate + NADPH in the mitochondrion. aldehyde dehydrogenase (indole-3-acetaldehyde, NADP) (EC 1.2.1.5), encoded by KQC40567.1 or KQC40810.1 or KQC41919.1 or KQC41920.1 or KQC44387.1. Reaction included by getModelFromHomology
- 3-methylbutanal + H+ + NADH -> isoamylol + NAD in the cytoplasm. aldehyde dehydrogenase (isoamyl alcohol, NAD) (EC 1.1.1.-, 1.1.1.1, 1.1.1.284), encoded by KQC41216.1 or KQC41839.1 or KQC42048.1 or KQC45115.1 or KQC45551.1. Reaction included by getModelFromHomology
- 3-methylbutanal + H+ + NADH -> isoamylol + NAD in the mitochondrion. aldehyde dehydrogenase (isoamyl alcohol, NAD) (EC 1.1.1.1), encoded by KQC41216.1 or KQC41839.1 or KQC42048.1 or KQC44098.1 or KQC45551.1. Reaction included by getModelFromHomology
- H+ + isobutyraldehyde + NADH -> isobutanol + NAD in the cytoplasm. aldehyde dehydrogenase (isobutyl alcohol, NAD) (EC 1.1.1.-, 1.1.1.1, 1.1.1.284), encoded by KQC41216.1 or KQC41839.1 or KQC42048.1 or KQC45115.1 or KQC45551.1. Reaction included by getModelFromHomology
- H+ + isobutyraldehyde + NADH -> isobutanol + NAD in the mitochondrion. aldehyde dehydrogenase (isobutyl alcohol, NAD) (EC 1.1.1.1), encoded by KQC41216.1 or KQC41839.1 or KQC42048.1 or KQC44098.1 or KQC45551.1. Reaction included by getModelFromHomology
- H+ + indol-3-ylacetaldehyde + NADH -> NAD + tryptophol in the cytoplasm. aldehyde dehydrogenase (tryptophol, NAD) (EC 1.1.1.-, 1.1.1.1, 1.1.1.284), encoded by KQC41216.1 or KQC41839.1 or KQC42048.1 or KQC45115.1 or KQC45551.1. Reaction included by getModelFromHomology
- H+ + indol-3-ylacetaldehyde + NADH -> NAD + tryptophol in the mitochondrion. aldehyde dehydrogenase (tryptophol, NAD) (EC 1.1.1.1), encoded by KQC41216.1 or KQC41839.1 or KQC42048.1 or KQC44098.1 or KQC45551.1. Reaction included by getModelFromHomology
- 4-aminobutanal + H2O + NAD -> gamma-aminobutyrate + 2 H+ + NADH in the mitochondrion. Aminobutyraldehyde dehydrogenase (EC 1.2.1.5), encoded by KQC40567.1 or KQC40810.1 or KQC41919.1 or KQC41920.1 or KQC44387.1. Reaction included by getModelFromHomology
- formaldehyde + glutathione + NAD -> H+ + NADH + S-formylglutathione in the cytoplasm. formaldehyde dehydrogenase (EC 1.1.1.-, 1.1.1.1, 1.1.1.284), encoded by KQC45115.1. Reaction included by getModelFromHomology
- H+ + 2 N-formyl-L-tyrosine + NADPH -> N,N'-diformyldityrosine + NADP(+) in the cytoplasm. N-formyltyrosine oxidase (EC 1.14.14.-), encoded by KQC44599.1 and KQC44598.1. Reaction included by getModelFromHomology
- acetaldehyde + H2O + NADP(+) -> acetate + 2 H+ + NADPH in the cytoplasm. aldehyde dehydrogenase (acetaldehyde, NADP) (EC 1.2.1.4), encoded by KQC40567.1 or KQC40810.1 or KQC41919.1 or KQC41920.1 or KQC44387.1. Reaction included by getModelFromHomology
- H2O + indol-3-ylacetaldehyde + NADP(+) -> 2 H+ + indole-3-acetate + NADPH in the cytoplasm. aldehyde dehydrogenase (indole-3-acetaldehyde, NADP) (EC 1.2.1.4), encoded by KQC40567.1 or KQC40810.1 or KQC41919.1 or KQC41920.1 or KQC44387.1. Reaction included by getModelFromHomology
- cerotic acid + phytosphingosine -> ceramide-2 (C26) in the endoplasmic reticulum. phytoceramidase (EC 1.14.14.-), encoded by KQC44599.1. Reaction included by getModelFromHomology
- coenzyme A + ATP + laurate <-> lauroyl-CoA + AMP + diphosphate in the endoplasmic reticulum membrane. fatty-acid--CoA ligase (dodecanoate), ER membrane (EC 6.2.1.3), encoded by KQC40859.1 or KQC41996.1 or KQC43218.1. Reaction included by getModelFromHomology
- coenzyme A + ATP + myristate <-> myristoyl-CoA + AMP + diphosphate in the endoplasmic reticulum membrane. fatty-acid--CoA ligase (tetradecanoate), ER membrane (EC 6.2.1.3), encoded by KQC40859.1 or KQC41996.1 or KQC43218.1. Reaction included by getModelFromHomology
- coenzyme A + ATP + palmitate <-> palmitoyl-CoA + AMP + diphosphate in the endoplasmic reticulum membrane. fatty-acid--CoA ligase (hexadecanoate), ER membrane (EC 6.2.1.3), encoded by KQC40859.1 or KQC41996.1 or KQC43218.1. Reaction included by getModelFromHomology
- coenzyme A + ATP + palmitoleate <-> palmitoleoyl-CoA(4-) + AMP + diphosphate in the endoplasmic reticulum membrane. fatty-acid--CoA ligase (hexadecenoate), ER membrane (EC 6.2.1.3), encoded by KQC40859.1 or KQC41996.1 or KQC43218.1. Reaction included by getModelFromHomology
- coenzyme A + ATP + stearate <-> stearoyl-CoA + AMP + diphosphate in the endoplasmic reticulum membrane. fatty-acid--CoA ligase (octadecanoate), ER membrane (EC 6.2.1.3), encoded by KQC40859.1 or KQC41996.1 or KQC43218.1. Reaction included by getModelFromHomology
- coenzyme A + ATP + oleate <-> oleoyl-CoA + AMP + diphosphate in the endoplasmic reticulum membrane. fatty-acid--CoA ligase (octadecenoate), ER membrane (EC 6.2.1.3), encoded by KQC40859.1 or KQC41996.1 or KQC43218.1. Reaction included by getModelFromHomology
- coenzyme A + ATP + laurate <-> diphosphate + AMP + lauroyl-CoA in the lipid particle. fatty-acid--CoA ligase (dodecanoate), lipid particle (EC 6.2.1.3), encoded by KQC40859.1 or KQC41996.1 or KQC43218.1. Reaction included by getModelFromHomology
- coenzyme A + ATP + myristate <-> diphosphate + AMP + myristoyl-CoA in the lipid particle. fatty-acid--CoA ligase (tetradecanoate), lipid particle (EC 6.2.1.3), encoded by KQC40859.1 or KQC41996.1 or KQC43218.1. Reaction included by getModelFromHomology
- coenzyme A + ATP + palmitate <-> diphosphate + AMP + palmitoyl-CoA in the lipid particle. fatty-acid--CoA ligase (hexadecanoate), lipid particle (EC 6.2.1.3), encoded by KQC40859.1 or KQC41996.1 or KQC43218.1. Reaction included by getModelFromHomology
- coenzyme A + ATP + palmitoleate <-> diphosphate + AMP + palmitoleoyl-CoA(4-) in the lipid particle. fatty-acid--CoA ligase (hexadecenoate), lipid particle (EC 6.2.1.3), encoded by KQC40859.1 or KQC41996.1 or KQC43218.1. Reaction included by getModelFromHomology
- coenzyme A + ATP + stearate <-> diphosphate + AMP + stearoyl-CoA in the lipid particle. fatty-acid--CoA ligase (octadecanoate), lipid particle (EC 6.2.1.3), encoded by KQC40859.1 or KQC41996.1 or KQC43218.1. Reaction included by getModelFromHomology
- coenzyme A + ATP + oleate <-> diphosphate + AMP + oleoyl-CoA in the lipid particle. fatty-acid--CoA ligase (octadecenoate), lipid particle (EC 6.2.1.3), encoded by KQC40859.1 or KQC41996.1 or KQC43218.1. Reaction included by getModelFromHomology
- ATP + coenzyme A + palmitoleate <-> AMP + diphosphate + palmitoleoyl-CoA(4-) in the peroxisome. fatty-acid--CoA ligase (hexadecenoate), peroxisome (EC 6.2.1.3), encoded by KQC44326.1. Reaction included by getModelFromHomology
- oxygen + palmitoleoyl-CoA(4-) -> hydrogen peroxide + trans-2,cis-9-hexadecadienoyl-CoA in the peroxisome. acyl-CoA oxidase (palmitoleoyl-CoA) (EC 1.3.3.6), encoded by KQC44054.1. Reaction included by getModelFromHomology
- ATP + coenzyme A + stearate <-> AMP + diphosphate + stearoyl-CoA in the peroxisome. fatty-acid--CoA ligase (octadecanoate), peroxisome (EC 6.2.1.3), encoded by KQC44326.1. Reaction included by getModelFromHomology
- oxygen + stearoyl-CoA -> hydrogen peroxide + trans-octadec-2-enoyl-CoA in the peroxisome. acyl-CoA oxidase (octadecanoyl-CoA) (EC 1.3.3.6), encoded by KQC44054.1. Reaction included by getModelFromHomology
- ATP + coenzyme A + oleate <-> AMP + diphosphate + oleoyl-CoA in the peroxisome. fatty-acid--CoA ligase (octadecenoate), peroxisome (EC 6.2.1.3), encoded by KQC44326.1. Reaction included by getModelFromHomology
- oleoyl-CoA + oxygen -> hydrogen peroxide + trans-2,cis-9-octadecadienoyl-CoA in the peroxisome. acyl-CoA oxidase (oleoyl-CoA) (EC 1.3.3.6), encoded by KQC44054.1. Reaction included by getModelFromHomology
- ATP + coenzyme A + arachidate <-> AMP + diphosphate + icosanoyl-CoA in the cell envelope. fatty-acid--CoA ligase (arachidate), cell envelope (EC 6.2.1.3), encoded by KQC40859.1 or KQC41996.1 or KQC43218.1. Reaction included by getModelFromHomology
- ATP + coenzyme A + behenate <-> AMP + diphosphate + docosanoyl-CoA in the cell envelope. fatty-acid--CoA ligase (behenate), cell envelope (EC 6.2.1.3), encoded by KQC40859.1 or KQC41996.1 or KQC43218.1. Reaction included by getModelFromHomology
- ATP + coenzyme A + lignoceric acid <-> AMP + diphosphate + tetracosanoyl-CoA in the cell envelope. fatty-acid--CoA ligase (lignoceric acid), cell envelope (EC 6.2.1.3), encoded by KQC40859.1 or KQC41996.1 or KQC43218.1. Reaction included by getModelFromHomology
- ATP + coenzyme A + cerotic acid <-> AMP + diphosphate + hexacosanoyl-CoA in the cell envelope. fatty-acid--CoA ligase (cerotic acid), cell envelope (EC 6.2.1.3), encoded by KQC40859.1 or KQC41996.1 or KQC43218.1. Reaction included by getModelFromHomology
- coenzyme A + acetoacetyl-CoA -> 2 acetyl-CoA in the peroxisome. acetyl-CoA C-acyltransferase (acetyl-CoA) (EC 2.3.1.16), encoded by KQC43355.1. Reaction included by getModelFromHomology
- coenzyme A + 3-oxohexanoyl-CoA -> acetyl-CoA + butanoyl-CoA in the peroxisome. acetyl-CoA C-acyltransferase (butanoyl-CoA) (EC 2.3.1.16), encoded by KQC43355.1. Reaction included by getModelFromHomology
- oxygen + butanoyl-CoA -> hydrogen peroxide + but-2-enoyl-CoA in the peroxisome. acyl-CoA oxidase (butanoyl-CoA) (EC 1.3.3.6), encoded by KQC44054.1. Reaction included by getModelFromHomology
- coenzyme A + 3-oxooctanoyl-CoA -> acetyl-CoA + hexanoyl-CoA in the peroxisome. acetyl-CoA C-acyltransferase (hexanoyl-CoA) (EC 2.3.1.16), encoded by KQC43355.1. Reaction included by getModelFromHomology
- oxygen + hexanoyl-CoA -> hydrogen peroxide + trans-hex-2-enoyl-CoA in the peroxisome. acyl-CoA oxidase (hexanoyl-CoA) (EC 1.3.3.6), encoded by KQC44054.1. Reaction included by getModelFromHomology
- coenzyme A + 3-oxoicosanoyl-CoA -> acetyl-CoA + stearoyl-CoA in the peroxisome. acetyl-CoA C-acyltransferase (stearoyl-CoA) (EC 2.3.1.16), encoded by KQC43355.1. Reaction included by getModelFromHomology
- coenzyme A + 3-oxodocosanoyl-CoA -> acetyl-CoA + icosanoyl-CoA in the peroxisome. acetyl-CoA C-acyltransferase (icosanoyl-CoA) (EC 2.3.1.16), encoded by KQC43355.1. Reaction included by getModelFromHomology
- oxygen + icosanoyl-CoA -> hydrogen peroxide + trans-icos-2-enoyl-CoA in the peroxisome. acyl-CoA oxidase (icosanoyl-CoA) (EC 1.3.3.6), encoded by KQC44054.1. Reaction included by getModelFromHomology
- coenzyme A + 3-oxotetracosanoyl-CoA -> acetyl-CoA + docosanoyl-CoA in the peroxisome. acetyl-CoA C-acyltransferase (docosanoyl-CoA) (EC 2.3.1.16), encoded by KQC43355.1. Reaction included by getModelFromHomology
- oxygen + docosanoyl-CoA -> hydrogen peroxide + trans-docos-2-enoyl-CoA in the peroxisome. acyl-CoA oxidase (docosanoyl-CoA) (EC 1.3.3.6), encoded by KQC44054.1. Reaction included by getModelFromHomology
- coenzyme A + 3-oxo-cis-hexadec-9-enoyl-CoA -> acetyl-CoA + cis-tetradec-7-enoyl-CoA in the peroxisome. acetyl-CoA C-acyltransferase (cis-tetradec-7-enoyl-CoA) (EC 2.3.1.16), encoded by KQC43355.1. Reaction included by getModelFromHomology
- oxygen + cis-tetradec-7-enoyl-CoA -> hydrogen peroxide + trans-2,cis-7-tetradecadienoyl-CoA in the peroxisome. acyl-CoA oxidase (cis-tetradec-7-enoyl-CoA) (EC 1.3.3.6), encoded by KQC44054.1. Reaction included by getModelFromHomology
- coenzyme A + 3-oxo-cis-tetradec-7-enoyl-CoA -> acetyl-CoA + cis-dodec-5-enoyl-CoA in the peroxisome. acetyl-CoA C-acyltransferase (cis-dodec-5-enoyl-CoA) (EC 2.3.1.16), encoded by KQC43355.1. Reaction included by getModelFromHomology
- oxygen + cis-dodec-5-enoyl-CoA -> hydrogen peroxide + trans-2,cis-5-dodecadienoyl-CoA in the peroxisome. acyl-CoA oxidase (cis-dodec-5-enoyl-CoA) (EC 1.3.3.6), encoded by KQC44054.1. Reaction included by getModelFromHomology
- trans-2,cis-5-dodecadienoyl-CoA -> trans-3,cis-5-dodecadienoyl-CoA in the peroxisome. delta3,delta2-enoyl-CoA isomerase (trans-2,cis-5-dodecadienoyl-CoA) (EC 5.3.3.8), encoded by KQC40980.1 or KQC42371.1. Reaction included by getModelFromHomology
- coenzyme A + 3-oxo-cis-dodec-5-enoyl-CoA -> acetyl-CoA + cis-dec-3-enoyl-CoA in the peroxisome. acetyl-CoA C-acyltransferase (cis-dec-3-enoyl-CoA) (EC 2.3.1.16), encoded by KQC43355.1. Reaction included by getModelFromHomology
- cis-dec-3-enoyl-CoA -> trans-dec-2-enoyl-CoA in the peroxisome. delta3,delta2-enoyl-CoA isomerase (cis-dec-3-enoyl-CoA) (EC 5.3.3.8), encoded by KQC40980.1 or KQC42371.1. Reaction included by getModelFromHomology
- coenzyme A + 3-oxo-cis-octadec-9-enoyl-CoA -> acetyl-CoA + cis-hexadec-7-enoyl-CoA in the peroxisome. acetyl-CoA C-acyltransferase (cis-hexadec-7-enoyl-CoA) (EC 2.3.1.16), encoded by KQC43355.1. Reaction included by getModelFromHomology
- oxygen + cis-hexadec-7-enoyl-CoA -> hydrogen peroxide + trans-2,cis-7-hexadecadienoyl-CoA in the peroxisome. acyl-CoA oxidase (cis-hexadec-7-enoyl-CoA) (EC 1.3.3.6), encoded by KQC44054.1. Reaction included by getModelFromHomology
- coenzyme A + 3-oxo-cis-hexadec-7-enoyl-CoA -> acetyl-CoA + cis-tetradec-5-enoyl-CoA in the peroxisome. acetyl-CoA C-acyltransferase (cis-tetradec-5-enoyl-CoA) (EC 2.3.1.16), encoded by KQC43355.1. Reaction included by getModelFromHomology
- oxygen + cis-tetradec-5-enoyl-CoA -> hydrogen peroxide + trans-2,cis-5-tetradecadienoyl-CoA in the peroxisome. acyl-CoA oxidase (cis-tetradec-5-enoyl-CoA) (EC 1.3.3.6), encoded by KQC44054.1. Reaction included by getModelFromHomology
- trans-2,cis-5-tetradecadienoyl-CoA -> trans-3,cis-5-tetradecadienoyl-CoA in the peroxisome. delta3,delta2-enoyl-CoA isomerase (trans-2,cis-5-tetradecadienoyl-CoA) (EC 5.3.3.8), encoded by KQC40980.1 or KQC42371.1. Reaction included by getModelFromHomology
- coenzyme A + 3-oxo-cis-tetradec-5-enoyl-CoA -> acetyl-CoA + cis-dodec-3-enoyl-CoA in the peroxisome. acetyl-CoA C-acyltransferase (cis-dodec-3-enoyl-CoA) (EC 2.3.1.16), encoded by KQC43355.1. Reaction included by getModelFromHomology
- cis-dodec-3-enoyl-CoA -> trans-dodec-2-enoyl-CoA in the peroxisome. delta3,delta2-enoyl-CoA isomerase (cis-dodec-3-enoyl-CoA) (EC 5.3.3.8), encoded by KQC40980.1 or KQC42371.1. Reaction included by getModelFromHomology
- trans-dodec-3-enoyl-CoA -> trans-dodec-2-enoyl-CoA in the peroxisome. delta3,delta2-enoyl-CoA isomerase (trans-dodec-3-enoyl-CoA) (EC 5.3.3.8), encoded by KQC40980.1 or KQC42371.1. Reaction included by getModelFromHomology
- trans-tetradec-3-enoyl-CoA -> trans-tetradec-2-enoyl-CoA in the peroxisome. delta3,delta2-enoyl-CoA isomerase (trans-tetradec-3-enoyl-CoA) (EC 5.3.3.8), encoded by KQC40980.1 or KQC42371.1. Reaction included by getModelFromHomology
- ethanol + NAD -> acetaldehyde + H+ + NADH in the cytoplasm. alcohol dehydrogenase (ethanol to acetaldehyde) (EC 1.1.1.1), encoded by KQC41216.1 or KQC41839.1 or KQC42048.1 or KQC45551.1. Reaction included by getModelFromHomology
- acetaldehyde + H+ + NADH -> ethanol + NAD in the cytoplasm. alcohol dehydrogenase, (acetaldehyde to ethanol) (EC 1.1.1.1), encoded by KQC41216.1 or KQC41839.1 or KQC42048.1 or KQC45551.1. Reaction included by getModelFromHomology